Fatty acid synthesis in Staphylococcus aureus M0877
Subsystem of AGORA2 Staphylococcus aureus M0877, a genome-scale metabolic model of Staphylococcus aureus M0877, version 2.01. It holds 124 reactions and 11 genes.

1. 2-methylpropionyl-ACPmalonyl-[acyl-carrier-protein] C-acyltransferase (decarboxylating), EC 2.3.1.41
   2-methylpropionyl-ACP,isobutyryl-ACP + H+ + Malonyl-[acyl-carrier protein] => 4-methyl-3-oxo-pentanoyl-ACP + acyl carrier protein + CO2  (cytosol)
   Genes: B466_RS15230 and B466_RS15235
   MetaNetX MNXR47568

2. 4-methyl-3-oxo-pentanoyl-ACPNADP+ oxidoreductase, EC 1.1.1.100
   4-methyl-3-oxo-pentanoyl-ACP + H+ + NADPH <=> 4-methyl-3-hydroxy-pentanoyl-ACP + NADP+  (cytosol)
   Genes: B466_RS13720
   MetaNetX MNXR27684

3. 3-methylbutanoyl-ACPmalonyl-[acyl-carrier-protein] C-acyltransferase (decarboxylating), EC 2.3.1.41
   3-methylbutanoyl-ACP,isovaleryl-ACP + H+ + Malonyl-[acyl-carrier protein] => 5-methyl-3-oxo-hexanoyl-ACP + acyl carrier protein + CO2  (cytosol)
   Genes: B466_RS15230 and B466_RS15235
   MetaNetX MNXR47561

4. 5-methyl-3-oxo-hexanoyl-ACPNADP+ oxidoreductase, EC 1.1.1.100
   5-methyl-3-oxo-hexanoyl-ACP + H+ + NADPH <=> 5-methyl-3-hydroxy-hexanoyl-ACP + NADP+  (cytosol)
   Genes: B466_RS13720
   MetaNetX MNXR27659

5. 5-methyl-3-hydroxy-hexanoyl-ACP hydro-lyase, EC 4.2.1.59
   5-methyl-3-hydroxy-hexanoyl-ACP => 5-methyl-trans-hex-2-enoyl-ACP + H2O  (cytosol)
   MetaNetX MNXR27660

6. 5-methyl-trans-hex-2-enoyl-ACPNAD+ oxidoreductase (A-specific), EC 1.3.1.9
   5-methyl-trans-hex-2-enoyl-ACP + H+ + NADH => 5-methyl-hexanoyl-ACP + NAD+  (cytosol)
   Genes: B466_RS15100
   MetaNetX MNXR27713

7. 5-methyl-hexanoyl-ACPmalonyl-[acyl-carrier-protein] C-acyltransferase (decarboxylating), EC 2.3.1.41
   5-methyl-hexanoyl-ACP + H+ + Malonyl-[acyl-carrier protein] => 7-methyl-3-oxo-octanoyl-ACP + acyl carrier protein + CO2  (cytosol)
   Genes: B466_RS15230 and B466_RS15235
   MetaNetX MNXR47562

8. 7-methyl-3-oxo-octanoyl-ACPNADP+ oxidoreductase, EC 1.1.1.100
   7-methyl-3-oxo-octanoyl-ACP + H+ + NADPH <=> 7-methyl-3-hydroxy-octanoyl-ACP + NADP+  (cytosol)
   Genes: B466_RS13720
   MetaNetX MNXR27663

9. 7-methyl-3-hydroxy-octanoyl-ACP hydro-lyase, EC 4.2.1.59
   7-methyl-3-hydroxy-octanoyl-ACP => 7-methyl-trans-oct-2-enoyl-ACP + H2O  (cytosol)
   MetaNetX MNXR27664

10. 7-methyl-trans-oct-2-enoyl-ACPNAD+ oxidoreductase (A-specific), EC 1.3.1.9
   7-methyl-trans-oct-2-enoyl-ACP + H+ + NADH => 7-methyl-octanoyl-ACP + NAD+  (cytosol)
   Genes: B466_RS15100
   MetaNetX MNXR27714

11. 7-methyl-octanoyl-ACPmalonyl-[acyl-carrier-protein] C-acyltransferase (decarboxylating), EC 2.3.1.41
   7-methyl-octanoyl-ACP + H+ + Malonyl-[acyl-carrier protein] => 9-methyl-3-oxo-decanoyl-ACP + acyl carrier protein + CO2  (cytosol)
   Genes: B466_RS15235 and B466_RS15230
   MetaNetX MNXR47563

12. 9-methyl-3-oxo-decanoyl-ACPNADP+ oxidoreductase, EC 1.1.1.100
   9-methyl-3-oxo-decanoyl-ACP + H+ + NADPH <=> 9-methyl-3-hydroxy-decanoyl-ACP + NADP+  (cytosol)
   Genes: B466_RS13720
   MetaNetX MNXR27667

13. 9-methyl-3-hydroxy-decanoyl-ACP hydro-lyase, EC 4.2.1.59
   9-methyl-3-hydroxy-decanoyl-ACP => 9-methyl-trans-dec-2-enoyl-ACP + H2O  (cytosol)
   MetaNetX MNXR27668

14. 9-methyl-trans-dec-2-enoyl-ACPNAD+ oxidoreductase (A-specific), EC 1.3.1.9
   9-methyl-trans-dec-2-enoyl-ACP + H+ + NADH => 9-methyl-decanoyl-ACP + NAD+  (cytosol)
   Genes: B466_RS15100
   MetaNetX MNXR27715

15. 9-methyl-decanoyl-ACPmalonyl-[acyl-carrier-protein] C-acyltransferase (decarboxylating), EC 2.3.1.41
   9-methyl-decanoyl-ACP + H+ + Malonyl-[acyl-carrier protein] => 11-methyl-3-oxo-dodecanoyl-ACP + acyl carrier protein + CO2  (cytosol)
   Genes: B466_RS15235 and B466_RS15230
   MetaNetX MNXR47564

16. 11-methyl-3-oxo-dodecanoyl-ACPNADP+ oxidoreductase, EC 1.1.1.100
   11-methyl-3-oxo-dodecanoyl-ACP + H+ + NADPH <=> 11-methyl-3-hydroxy-dodecanoyl-ACP + NADP+  (cytosol)
   Genes: B466_RS13720
   MetaNetX MNXR27671

17. 11-methyl-3-hydroxy-dodecanoyl-ACP hydro-lyase, EC 4.2.1.59
   11-methyl-3-hydroxy-dodecanoyl-ACP => 11-methyl-trans-dodec-2-enoyl-ACP + H2O  (cytosol)
   MetaNetX MNXR27672

18. 11-methyl-trans-dodec-2-enoyl-ACPNAD+ oxidoreductase (A-specific), EC 1.3.1.9
   11-methyl-trans-dodec-2-enoyl-ACP + H+ + NADH => 11-methyl-dodecanoyl-ACP + NAD+  (cytosol)
   Genes: B466_RS15100
   MetaNetX MNXR27716

19. 11-methyl-dodecanoyl-ACPmalonyl-[acyl-carrier-protein] C-acyltransferase (decarboxylating), EC 2.3.1.41
   11-methyl-dodecanoyl-ACP + H+ + Malonyl-[acyl-carrier protein] => 13-methyl-3-oxo-tetra-decanoyl-ACP + acyl carrier protein + CO2  (cytosol)
   Genes: B466_RS15235 and B466_RS15230
   MetaNetX MNXR47565

20. 13-methyl-3-oxo-tetra-decanoyl-ACPNADP+ oxidoreductase, EC 1.1.1.100
   13-methyl-3-oxo-tetra-decanoyl-ACP + H+ + NADPH <=> 13-methyl-3-hydroxy-tetra-decanoyl-ACP + NADP+  (cytosol)
   Genes: B466_RS13720
   MetaNetX MNXR27675

21. 13-methyl-3-hydroxy-tetra-decanoyl-ACP hydro-lyase, EC 4.2.1.59
   13-methyl-3-hydroxy-tetra-decanoyl-ACP => 13-methyl-trans-tetra-dec-2-enoyl-ACP + H2O  (cytosol)
   MetaNetX MNXR27676

22. 13-methyl-trans-tetra-dec-2-enoyl-ACPNAD+ oxidoreductase (A-specific), EC 1.3.1.9
   13-methyl-trans-tetra-dec-2-enoyl-ACP + H+ + NADH => 13-methyl-tetra-decanoyl-ACP + NAD+  (cytosol)
   Genes: B466_RS15100
   MetaNetX MNXR27717

23. 13-methyl-tetra-decanoyl-ACPmalonyl-[acyl-carrier-protein] C-acyltransferase (decarboxylating), EC 2.3.1.41
   13-methyl-tetra-decanoyl-ACP + H+ + Malonyl-[acyl-carrier protein] => 15-methyl-3-oxo-hexa-decanoyl-ACP + acyl carrier protein + CO2  (cytosol)
   Genes: B466_RS15230 and B466_RS15235
   MetaNetX MNXR47566

24. 15-methyl-3-oxo-hexa-decanoyl-ACPNADP+ oxidoreductase, EC 1.1.1.100
   15-methyl-3-oxo-hexa-decanoyl-ACP + H+ + NADPH <=> 15-methyl-3-hydroxy-hexa-decanoyl-ACP + NADP+  (cytosol)
   Genes: B466_RS13720
   MetaNetX MNXR27679

25. 15-methyl-3-hydroxy-hexa-decanoyl-ACP hydro-lyase, EC 4.2.1.59
   15-methyl-3-hydroxy-hexa-decanoyl-ACP => 15-methyl-trans-hexa-dec-2-enoyl-ACP + H2O  (cytosol)
   MetaNetX MNXR27680

26. 15-methyl-trans-hexa-dec-2-enoyl-ACPNAD+ oxidoreductase (A-specific), EC 1.3.1.9
   15-methyl-trans-hexa-dec-2-enoyl-ACP + H+ + NADH => 15-methyl-hexa-decanoyl-ACP + NAD+  (cytosol)
   Genes: B466_RS15100
   MetaNetX MNXR27718

27. 4-methyl-3-oxo-hexanoyl-ACPmalonyl-[acyl-carrier-protein] C-acyltransferase (decarboxylating), EC 2.3.1.41
   2-methylbutanoyl-ACP,2-methylbutyryl-ACP + H+ + Malonyl-[acyl-carrier protein] => 4-methyl-3-oxo-hexanoyl-ACP + acyl carrier protein + CO2  (cytosol)
   Genes: B466_RS15230 and B466_RS15235
   MetaNetX MNXR47554

28. 4-methyl-3-oxo-hexanoyl-ACPNADP+ oxidoreductase, EC 1.1.1.100
   4-methyl-3-oxo-hexanoyl-ACP + H+ + NADPH <=> 4-methyl-3-hydroxy-hexanoyl-ACP + NADP+  (cytosol)
   Genes: B466_RS13720
   MetaNetX MNXR27634

29. 4-methyl-3-hydroxy-hexanoyl-ACP hydro-lyase, EC 4.2.1.59
   4-methyl-3-hydroxy-hexanoyl-ACP => 4-methyl-trans-hex-2-enoyl-ACP + H2O  (cytosol)
   MetaNetX MNXR27635

30. 4-methyl-trans-hex-2-enoyl-ACPNAD+ oxidoreductase (A-specific), EC 1.3.1.9
   4-methyl-trans-hex-2-enoyl-ACP + H+ + NADH => 4-methyl-hexanoyl-ACP + NAD+  (cytosol)
   Genes: B466_RS15100
   MetaNetX MNXR27707

31. 4-methyl-hexanoyl-ACPmalonyl-[acyl-carrier-protein] C-acyltransferase (decarboxylating), EC 2.3.1.41
   4-methyl-hexanoyl-ACP + H+ + Malonyl-[acyl-carrier protein] => 6-methyl-3-oxo-octanoyl-ACP + acyl carrier protein + CO2  (cytosol)
   Genes: B466_RS15230 and B466_RS15235
   MetaNetX MNXR47555

32. 6-methyl-3-oxo-octanoyl-ACPNADP+ oxidoreductase, EC 1.1.1.100
   6-methyl-3-oxo-octanoyl-ACP + H+ + NADPH <=> 6-methyl-3-hydroxy-octanoyl-ACP + NADP+  (cytosol)
   Genes: B466_RS13720
   MetaNetX MNXR27638

33. 6-methyl-3-hydroxy-octanoyl-ACP hydro-lyase, EC 4.2.1.59
   6-methyl-3-hydroxy-octanoyl-ACP => 6-methyl-trans-oct-2-enoyl-ACP + H2O  (cytosol)
   MetaNetX MNXR27639

34. 6-methyl-trans-oct-2-enoyl-ACPNAD+ oxidoreductase (A-specific), EC 1.3.1.9
   6-methyl-trans-oct-2-enoyl-ACP + H+ + NADH => 6-methyl-octanoyl-ACP + NAD+  (cytosol)
   Genes: B466_RS15100
   MetaNetX MNXR27708

35. 6-methyl-octanoyl-ACPmalonyl-[acyl-carrier-protein] C-acyltransferase (decarboxylating), EC 2.3.1.41
   6-methyl-octanoyl-ACP + H+ + Malonyl-[acyl-carrier protein] => 8-methyl-3-oxo-decanoyl-ACP + acyl carrier protein + CO2  (cytosol)
   Genes: B466_RS15230 and B466_RS15235
   MetaNetX MNXR47556

36. 8-methyl-3-oxo-decanoyl-ACPNADP+ oxidoreductase, EC 1.1.1.100
   8-methyl-3-oxo-decanoyl-ACP + H+ + NADPH <=> 8-methyl-3-hydroxy-decanoyl-ACP + NADP+  (cytosol)
   Genes: B466_RS13720
   MetaNetX MNXR27642

37. 8-methyl-3-hydroxy-decanoyl-ACP hydro-lyase, EC 4.2.1.59
   8-methyl-3-hydroxy-decanoyl-ACP => 8-methyl-trans-dec-2-enoyl-ACP + H2O  (cytosol)
   MetaNetX MNXR27643

38. 8-methyl-trans-dec-2-enoyl-ACPNAD+ oxidoreductase (A-specific), EC 1.3.1.9
   8-methyl-trans-dec-2-enoyl-ACP + H+ + NADH => 8-methyl-decanoyl-ACP + NAD+  (cytosol)
   Genes: B466_RS15100
   MetaNetX MNXR27709

39. 8-methyl-decanoyl-ACPmalonyl-[acyl-carrier-protein] C-acyltransferase (decarboxylating), EC 2.3.1.41
   8-methyl-decanoyl-ACP + H+ + Malonyl-[acyl-carrier protein] => 10-methyl-3-oxo-dodecanoyl-ACP + acyl carrier protein + CO2  (cytosol)
   Genes: B466_RS15235 and B466_RS15230
   MetaNetX MNXR47557

40. 10-methyl-3-oxo-dodecanoyl-ACPNADP+ oxidoreductase, EC 1.1.1.100
   10-methyl-3-oxo-dodecanoyl-ACP + H+ + NADPH <=> 10-methyl-3-hydroxy-dodecanoyl-ACP + NADP+  (cytosol)
   Genes: B466_RS13720
   MetaNetX MNXR27646

41. 10-methyl-3-hydroxy-dodecanoyl-ACP hydro-lyase, EC 4.2.1.59
   10-methyl-3-hydroxy-dodecanoyl-ACP => 10-methyl-trans-dodec-2-enoyl-ACP + H2O  (cytosol)
   MetaNetX MNXR27647

42. 10-methyl-trans-dodec-2-enoyl-ACPNAD+ oxidoreductase (A-specific), EC 1.3.1.9
   10-methyl-trans-dodec-2-enoyl-ACP + H+ + NADH => 10-methyl-dodecanoyl-ACP + NAD+  (cytosol)
   Genes: B466_RS15100
   MetaNetX MNXR27710

43. 10-methyl-dodecanoyl-ACPmalonyl-[acyl-carrier-protein] C-acyltransferase (decarboxylating), EC 2.3.1.41
   10-methyl-dodecanoyl-ACP + H+ + Malonyl-[acyl-carrier protein] => 12-methyl-3-oxo-tetra-decanoyl-ACP + acyl carrier protein + CO2  (cytosol)
   Genes: B466_RS15235 and B466_RS15230
   MetaNetX MNXR47558

44. 12-methyl-3-oxo-tetra-decanoyl-ACPNADP+ oxidoreductase, EC 1.1.1.100
   12-methyl-3-oxo-tetra-decanoyl-ACP + H+ + NADPH <=> 12-methyl-3-hydroxy-tetra-decanoyl-ACP + NADP+  (cytosol)
   Genes: B466_RS13720
   MetaNetX MNXR27650

45. 12-methyl-3-hydroxy-tetra-decanoyl-ACP hydro-lyase, EC 4.2.1.59
   12-methyl-3-hydroxy-tetra-decanoyl-ACP => 12-methyl-trans-tetra-dec-2-enoyl-ACP + H2O  (cytosol)
   MetaNetX MNXR27651

46. 12-methyl-trans-tetra-dec-2-enoyl-ACPNAD+ oxidoreductase (A-specific), EC 1.3.1.9
   12-methyl-trans-tetra-dec-2-enoyl-ACP + H+ + NADH => 12-methyl-tetra-decanoyl-ACP + NAD+  (cytosol)
   Genes: B466_RS15100
   MetaNetX MNXR27711

47. 12-methyl-tetra-decanoyl-ACPmalonyl-[acyl-carrier-protein] C-acyltransferase (decarboxylating), EC 2.3.1.41
   12-methyl-tetra-decanoyl-ACP + H+ + Malonyl-[acyl-carrier protein] => 14-methyl-3-oxo-hexa-decanoyl-ACP + acyl carrier protein + CO2  (cytosol)
   Genes: B466_RS15230 and B466_RS15235
   MetaNetX MNXR47559

48. 14-methyl-3-oxo-hexa-decanoyl-ACPNADP+ oxidoreductase, EC 1.1.1.100
   14-methyl-3-oxo-hexa-decanoyl-ACP + H+ + NADPH <=> 14-methyl-3-hydroxy-hexa-decanoyl-ACP + NADP+  (cytosol)
   Genes: B466_RS13720
   MetaNetX MNXR27654

49. 14-methyl-3-hydroxy-hexa-decanoyl-ACP hydro-lyase, EC 4.2.1.59
   14-methyl-3-hydroxy-hexa-decanoyl-ACP => 14-methyl-trans-hexa-dec-2-enoyl-ACP + H2O  (cytosol)
   MetaNetX MNXR27655

50. 14-methyl-trans-hexa-dec-2-enoyl-ACPNAD+ oxidoreductase (A-specific), EC 1.3.1.9
   14-methyl-trans-hexa-dec-2-enoyl-ACP + H+ + NADH => 14-methyl-hexa-decanoyl-ACP + NAD+  (cytosol)
   Genes: B466_RS15100
   MetaNetX MNXR27712

51. acyl-CoA dehydrogenase (octanoyl-CoA), reversed, EC 1.3.8.7, 1.3.8.8
   H+ + NADH + trans-Oct-2-enoyl-CoA => NAD+ + Octanoyl-CoA (n-C8:0CoA)  (cytosol)
   Genes: B466_RS08525 or B466_RS05740
   MetaNetX MNXR415

52. acyl-CoA dehydrogenase (decanoyl-CoA), reversed, EC 1.3.8.7, 1.3.8.8
   trans-Dec-2-enoyl-CoA + H+ + NADH => Decanoyl-CoA (n-C10:0CoA) + NAD+  (cytosol)
   Genes: B466_RS08525 or B466_RS05740
   MetaNetX MNXR417

53. acyl-CoA dehydrogenase (dodecanoyl-CoA), reversed, EC 1.3.8.7, 1.3.8.8
   trans-Dodec-2-enoyl-CoA + H+ + NADH => Dodecanoyl-CoA (n-C12:0CoA) + NAD+  (cytosol)
   Genes: B466_RS05740 or B466_RS08525
   MetaNetX MNXR419

54. acyl-CoA dehydrogenase (tetradecanoyl-CoA), reversed, EC 1.3.8.7, 1.3.8.8
   H+ + NADH + trans-Tetradec-2-enoyl-CoA => NAD+ + Tetradecanoyl-CoA (n-C14:0CoA)  (cytosol)
   Genes: B466_RS05740 or B466_RS08525
   MetaNetX MNXR421

55. acyl-CoA dehydrogenase (hexadecanoyl-CoA), irreversible, EC 1.3.8.7, 1.3.8.8
   H+ + trans-Hexadec-2-enoyl-CoA + NADH => NAD+ + Palmitoyl-CoA (n-C16:0CoA)  (cytosol)
   Genes: B466_RS08525 or B466_RS05740
   MetaNetX MNXR423

56. 10-methyl-trans-undec-2-enoyl-ACPNAD+ oxidoreductase (A-specific), EC 1.3.1.9
   10-methyl-trans-undec-2-enoyl-ACP + H+ + NADH => 10-methyl-undecanoyl-ACP + NAD+  (cytosol)
   Genes: B466_RS15100
   MetaNetX MNXR27722

57. 10-methyl-undecanoyl-ACPmalonyl-[acyl-carrier-protein] C-acyltransferase (decarboxylating), EC 2.3.1.41
   10-methyl-undecanoyl-ACP + H+ + Malonyl-[acyl-carrier protein] => 12-methyl-3-oxo-tridecanoyl-ACP + acyl carrier protein + CO2  (cytosol)
   Genes: B466_RS15230 and B466_RS15235
   MetaNetX MNXR47572

58. 12-methyl-3-oxo-tridecanoyl-ACPNADP+ oxidoreductase, EC 1.1.1.100
   12-methyl-3-oxo-tridecanoyl-ACP + H+ + NADPH <=> 12-methyl-3-hydroxy-tridecanoyl-ACP + NADP+  (cytosol)
   Genes: B466_RS13720
   MetaNetX MNXR27700

59. 12-methyl-trans-tridec-2-enoyl-ACPNAD+ oxidoreductase (A-specific), EC 1.3.1.9
   12-methyl-trans-tridec-2-enoyl-ACP + H+ + NADH => 12-methyl-tridecanoyl-ACP + NAD+  (cytosol)
   Genes: B466_RS15100
   MetaNetX MNXR27723

60. 12-methyl-tridecanoyl-ACPmalonyl-[acyl-carrier-protein] C-acyltransferase (decarboxylating), EC 2.3.1.41
   12-methyl-tridecanoyl-ACP + H+ + Malonyl-[acyl-carrier protein] => 14-methyl-3-oxo-pentadecanoyl-ACP + acyl carrier protein + CO2  (cytosol)
   Genes: B466_RS15230 and B466_RS15235
   MetaNetX MNXR47573

61. 14-methyl-3-oxo-pentadecanoyl-ACPNADP+ oxidoreductase, EC 1.1.1.100
   14-methyl-3-oxo-pentadecanoyl-ACP + H+ + NADPH <=> 14-methyl-3-hydroxy-pentadecanoyl-ACP + NADP+  (cytosol)
   Genes: B466_RS13720
   MetaNetX MNXR27704

62. 14-methyl-trans-pentadec-2-enoyl-ACPNAD+ oxidoreductase (A-specific), EC 1.3.1.9
   14-methyl-trans-pentadec-2-enoyl-ACP + H+ + NADH => 14-methyl-pentadecanoyl-ACP + NAD+  (cytosol)
   Genes: B466_RS15100
   MetaNetX MNXR27724

63. 4-methyl-trans-pent-2-enoyl-ACPNAD+ oxidoreductase (A-specific), EC 1.3.1.9
   4-methyl-trans-pent-2-enoyl-ACP + H+ + NADH => 4-methyl-pentanoyl-ACP + NAD+  (cytosol)
   Genes: B466_RS15100
   MetaNetX MNXR27719

64. 4-methyl-pentanoyl-ACPmalonyl-[acyl-carrier-protein] C-acyltransferase (decarboxylating), EC 2.3.1.41
   4-methyl-pentanoyl-ACP + H+ + Malonyl-[acyl-carrier protein] => 6-methyl-3-oxo-heptanoyl-ACP + acyl carrier protein + CO2  (cytosol)
   Genes: B466_RS15230 and B466_RS15235
   MetaNetX MNXR47569

65. 6-methyl-3-oxo-heptanoyl-ACPNADP+ oxidoreductase, EC 1.1.1.100
   6-methyl-3-oxo-heptanoyl-ACP + H+ + NADPH <=> 6-methyl-3-hydroxy-heptanoyl-ACP + NADP+  (cytosol)
   Genes: B466_RS13720
   MetaNetX MNXR27688

66. 6-methyl-trans-hept-2-enoyl-ACPNAD+ oxidoreductase (A-specific), EC 1.3.1.9
   6-methyl-trans-hept-2-enoyl-ACP + H+ + NADH => 6-methyl-heptanoyl-ACP + NAD+  (cytosol)
   Genes: B466_RS15100
   MetaNetX MNXR27720

67. 6-methyl-heptanoyl-ACPmalonyl-[acyl-carrier-protein] C-acyltransferase (decarboxylating), EC 2.3.1.41
   6-methyl-heptanoyl-ACP + H+ + Malonyl-[acyl-carrier protein] => 8-methyl-3-oxo-nonanoyl-ACP + acyl carrier protein + CO2  (cytosol)
   Genes: B466_RS15230 and B466_RS15235
   MetaNetX MNXR47570

68. 8-methyl-3-oxo-nonanoyl-ACPNADP+ oxidoreductase, EC 1.1.1.100
   8-methyl-3-oxo-nonanoyl-ACP + H+ + NADPH <=> 8-methyl-3-hydroxy-nonanoyl-ACP + NADP+  (cytosol)
   Genes: B466_RS13720
   MetaNetX MNXR27692

69. 8-methyl-trans-non-2-enoyl-ACPNAD+ oxidoreductase (A-specific), EC 1.3.1.9
   8-methyl-trans-non-2-enoyl-ACP + H+ + NADH => 8-methyl-nonanoyl-ACP + NAD+  (cytosol)
   Genes: B466_RS15100
   MetaNetX MNXR27721

70. 8-methyl-nonanoyl-ACPmalonyl-[acyl-carrier-protein] C-acyltransferase (decarboxylating), EC 2.3.1.41
   8-methyl-nonanoyl-ACP + H+ + Malonyl-[acyl-carrier protein] => 10-methyl-3-oxo-undecanoyl-ACP + acyl carrier protein + CO2  (cytosol)
   Genes: B466_RS15235 and B466_RS15230
   MetaNetX MNXR47571

71. 10-methyl-3-oxo-undecanoyl-ACPNADP+ oxidoreductase, EC 1.1.1.100
   10-methyl-3-oxo-undecanoyl-ACP + H+ + NADPH <=> 10-methyl-3-hydroxy-undecanoyl-ACP + NADP+  (cytosol)
   Genes: B466_RS13720
   MetaNetX MNXR27696

72. 2-Methylprop-2-enoyl-CoA (2-Methylbut-2-enoyl-CoA), EC 4.2.1.17
   2-methylcrotonoyl-CoA(4-) + H2O <=> (2S,3S)-3-hydroxy-2-methylbutanoyl-CoA(4-)  (cytosol)
   Genes: B466_RS05505
   MetaNetX MNXR1873

73. 3-hydroxyacyl-CoA dehydrogenase (2-Methylacetoacetyl-CoA), EC 1.1.1.35
   (2S,3S)-3-hydroxy-2-methylbutanoyl-CoA(4-) + NAD+ <=> 2-methylacetoacetyl-CoA(4-) + H+ + NADH  (cytosol)
   Genes: (B466_RS05505 or B466_RS08225) and B466_RS05505
   MetaNetX MNXR2909

74. Fatty-Acid- Coenzyme A Ligase (Tetradecanoate), EC 6.2.1.3
   ATP + CoA + tetradecanoate (n-C14:0) => AMP + Diphosphate + Tetradecanoyl-CoA (n-C14:0CoA)  (cytosol)
   Genes: B466_RS05730 or B466_RS16765 or B466_RS05495

75. C160 Fatty Acid Activation, EC 6.2.1.3
   ATP + CoA + Hexadecanoate (n-C16:0) => AMP + Palmitoyl-CoA (n-C16:0CoA) + Diphosphate  (cytosol)
   Genes: B466_RS05730 or B466_RS16765 or B466_RS05495

76. Fatty-Acid- Coenzyme A Ligase (Hexadecenoate)
   ATP + CoA + Hexadecenoate (n-C16:1) <=> AMP + Hexadecenoyl-CoA (n-C16:1CoA) + Diphosphate  (cytosol)
   Genes: B466_RS16765 or B466_RS05495 or B466_RS05730
   MetaNetX MNXR99156

77. C180 Fatty Acid Activation, EC 6.2.1.3
   ATP + CoA + octadecanoate (n-C18:0) => AMP + Diphosphate + Stearoyl-CoA (n-C18:0CoA)  (cytosol)
   Genes: B466_RS16765 or B466_RS05495 or B466_RS05730

78. C181 Fatty Acid Activation, EC 6.2.1.3
   ATP + CoA + octadecenoate (n-C18:1) => AMP + Octadecenoyl-CoA (n-C18:1CoA) + Diphosphate  (cytosol)
   Genes: B466_RS05495 or B466_RS16765 or B466_RS05730

79. fatty-acid--CoA ligase (ANTEISO15), EC 6.2.1.3
   ATP + CoA + Fatty acid (Anteiso-C15:0) <=> fa4coa,Anteiso-C15:0 CoA Anteisopentadecanoyl-CoA + AMP + Diphosphate  (cytosol)
   Genes: B466_RS05730 or B466_RS16765 or B466_RS05495
   MetaNetX MNXR27602

80. fatty-acid--CoA ligase (ANTEISO17), EC 6.2.1.3
   ATP + CoA + Fatty acid (Anteiso-C17:0) <=> fa12coa,Anteiso-C17:0 CoA Anteisoheptadecanoyl-CoA + AMP + Diphosphate  (cytosol)
   Genes: B466_RS05495 or B466_RS16765 or B466_RS05730
   MetaNetX MNXR27605

81. fatty-acid--CoA ligase (ISO14), EC 6.2.1.3
   ATP + CoA + Fatty acid (Iso-C14:0) <=> AMP + fa1coa,Iso-C14:0 CoA Isotetradecanoyl-CoA + Diphosphate  (cytosol)
   Genes: B466_RS16765 or B466_RS05495 or B466_RS05730
   MetaNetX MNXR27601

82. fatty-acid--CoA ligase (ISO15), EC 6.2.1.3
   ATP + CoA + Fatty acid (Iso-C15:0) <=> AMP + fa3coa,Iso-C15:0 CoA Isopentadecanoyl-CoA + Diphosphate  (cytosol)
   Genes: B466_RS05495 or B466_RS16765 or B466_RS05730
   MetaNetX MNXR27603

83. fatty-acid--CoA ligase (ISO16), EC 6.2.1.3
   ATP + CoA + Fatty acid (iso-C16:0) <=> AMP + fa6coa,Iso-C16:0 CoA Isohexadecanoyl-CoA + Diphosphate  (cytosol)
   Genes: B466_RS05730 or B466_RS16765 or B466_RS05495
   MetaNetX MNXR27604

84. fatty-acid--CoA ligase (ISO17), EC 6.2.1.3
   ATP + CoA + Fatty acid (Iso-C17:0) <=> AMP + fa11coa, Iso-C17:0 CoA Isoheptadecanoyl-CoA + Diphosphate  (cytosol)
   Genes: B466_RS05495 or B466_RS16765 or B466_RS05730
   MetaNetX MNXR27606

85. 3-hydroxyacyl-CoA dehydrogenase (acetoacetyl-CoA), EC 1.1.1.35
   Acetoacetyl-CoA + H+ + NADH <=> (S)-3-hydroxybutanoyl-CoA(4-) + NAD+  (cytosol)
   Genes: (B466_RS08225 or B466_RS05505) and B466_RS05505
   MetaNetX MNXR2899

86. 3-hydroxyacyl-CoA dehydrogenase (3-oxohexanoyl-CoA), EC 1.1.1.35
   3-Oxohexanoyl-CoA + H+ + NADH <=> (S)-3-Hydroxyhexanoyl-CoA + NAD+  (cytosol)
   Genes: (B466_RS05505 or B466_RS08225) and B466_RS05505
   MetaNetX MNXR2901

87. 3-hydroxyacyl-CoA dehydrogenase (3-oxooctanoyl-CoA), EC 1.1.1.35
   3-Oxooctanoyl-CoA + H+ + NADH <=> (S)-3-Hydroxyoctanoyl-CoA + NAD+  (cytosol)
   Genes: (B466_RS08225 or B466_RS05505) and B466_RS05505
   MetaNetX MNXR2902

88. 3-hydroxyacyl-CoA dehydrogenase (3-oxodecanoyl-CoA), EC 1.1.1.35
   3-Oxodecanoyl-CoA + H+ + NADH <=> (S)-3-Hydroxydecanoyl-CoA + NAD+  (cytosol)
   Genes: B466_RS05505 and (B466_RS05505 or B466_RS08225)
   MetaNetX MNXR2903

89. 3-hydroxyacyl-CoA dehydrogenase (3-oxododecanoyl-CoA), EC 1.1.1.35
   3-Oxododecanoyl-CoA + H+ + NADH <=> (S)-3-Hydroxydodecanoyl-CoA + NAD+  (cytosol)
   Genes: (B466_RS05505 or B466_RS08225) and B466_RS05505
   MetaNetX MNXR2904

90. 3-hydroxyacyl-CoA dehydrogenase (3-oxotetradecanoyl-CoA), EC 1.1.1.35
   3-Oxotetradecanoyl-CoA + H+ + NADH <=> (S)-3-Hydroxytetradecanoyl-CoA + NAD+  (cytosol)
   Genes: (B466_RS05505 or B466_RS08225) and B466_RS05505
   MetaNetX MNXR2905

91. 3-hydroxyacyl-CoA dehydrogenase (3-oxohexadecanoyl-CoA), EC 1.1.1.35
   3-oxopalmitoyl-CoA(4-) + H+ + NADH <=> (S)-3-Hydroxyhexadecanoyl-CoA + NAD+  (cytosol)
   Genes: (B466_RS08225 or B466_RS05505) and B466_RS05505
   MetaNetX MNXR2906

92. 3-hydroxyadipyl-CoA dehydrogenase (NADH), EC 1.1.1.35
   (3S)-3-Hydroxyadipyl-CoA + NAD+ => H+ + NADH + 3-Oxoadipyl-CoA  (cytosol)
   Genes: B466_RS05505 and (B466_RS08225 or B466_RS05505)
   MetaNetX MNXR60328

93. beta-ketoacyl-ACP synthase, EC 2.3.1.41
   Acetyl-ACP + H+ + Malonyl-[acyl-carrier protein] => acyl carrier protein + Acetoacetyl-ACP + CO2  (cytosol)
   Genes: B466_RS15230 and B466_RS15235
   MetaNetX MNXR83172

94. 3-oxoacyl-[acyl-carrier-protein] reductase (n-C4:0), EC 1.1.1.100
   Acetoacetyl-ACP + H+ + NADPH <=> (3R)-3-Hydroxyacyl-[acyl-carrier protein] + NADP+  (cytosol)
   Genes: B466_RS13720
   MetaNetX MNXR74285

95. 3-hydroxyacyl-[acyl-carrier-protein] dehydratase (n-C4:0), EC 4.2.1.59
   (3R)-3-Hydroxyacyl-[acyl-carrier protein] => But-2-enoyl-[acyl-carrier protein] + H2O  (cytosol)
   MetaNetX MNXR71008

96. enoyl-[acyl-carrier-protein] reductase (NADH) (n-C4:0), EC 1.3.1.9
   But-2-enoyl-[acyl-carrier protein] + H+ + NADH => Butyryl-ACP (n-C4:0ACP) + NAD+  (cytosol)
   Genes: B466_RS15100

97. 3-oxoacyl-[acyl-carrier-protein] synthase (n-C6:0), EC 2.3.1.41
   Butyryl-ACP (n-C4:0ACP) + H+ + Malonyl-[acyl-carrier protein] => 3-Oxohexanoyl-[acyl-carrier protein] + acyl carrier protein + CO2  (cytosol)
   Genes: B466_RS15235 and B466_RS15230
   MetaNetX MNXR81385

98. 3-oxoacyl-[acyl-carrier-protein] reductase (n-C6:0), EC 1.1.1.100
   3-Oxohexanoyl-[acyl-carrier protein] + H+ + NADPH <=> (R)-3-Hydroxyhexanoyl-[acyl-carrier protein] + NADP+  (cytosol)
   Genes: B466_RS13720
   MetaNetX MNXR68190

99. 3-hydroxyacyl-[acyl-carrier-protein] dehydratase (n-C6:0), EC 4.2.1.59
   (R)-3-Hydroxyhexanoyl-[acyl-carrier protein] => H2O + trans-Hex-2-enoyl-[acyl-carrier protein]  (cytosol)
   MetaNetX MNXR68177

100. enoyl-[acyl-carrier-protein] reductase (NADH) (n-C6:0), EC 1.3.1.9
   H+ + NADH + trans-Hex-2-enoyl-[acyl-carrier protein] => Hexanoyl-ACP (n-C6:0ACP) + NAD+  (cytosol)
   Genes: B466_RS15100
   MetaNetX MNXR68780

101. 3-oxoacyl-[acyl-carrier-protein] synthase (n-C8:0), EC 2.3.1.41
   H+ + Hexanoyl-ACP (n-C6:0ACP) + Malonyl-[acyl-carrier protein] => 3-Oxooctanoyl-[acyl-carrier protein] + acyl carrier protein + CO2  (cytosol)
   Genes: B466_RS15235 and B466_RS15230
   MetaNetX MNXR81386

102. 3-oxoacyl-[acyl-carrier-protein] reductase (n-C8:0), EC 1.1.1.100
   3-Oxooctanoyl-[acyl-carrier protein] + H+ + NADPH <=> (R)-3-Hydroxyoctanoyl-[acyl-carrier protein] + NADP+  (cytosol)
   Genes: B466_RS13720
   MetaNetX MNXR68191

103. 3-hydroxyacyl-[acyl-carrier-protein] dehydratase (n-C8:0), EC 4.2.1.59
   (R)-3-Hydroxyoctanoyl-[acyl-carrier protein] => H2O + trans-Oct-2-enoyl-[acyl-carrier protein]  (cytosol)
   MetaNetX MNXR68178

104. enoyl-[acyl-carrier-protein] reductase (NADH) (n-C8:0), EC 1.3.1.9
   H+ + NADH + trans-Oct-2-enoyl-[acyl-carrier protein] => NAD+ + Octanoyl-ACP (n-C8:0ACP)  (cytosol)
   Genes: B466_RS15100
   MetaNetX MNXR68782

105. 3-oxoacyl-[acyl-carrier-protein] synthase (n-C10:0), EC 2.3.1.41
   H+ + Malonyl-[acyl-carrier protein] + Octanoyl-ACP (n-C8:0ACP) => 3-Oxodecanoyl-[acyl-carrier protein] + acyl carrier protein + CO2  (cytosol)
   Genes: B466_RS15230 and B466_RS15235
   MetaNetX MNXR81380

106. 3-oxoacyl-[acyl-carrier-protein] reductase (n-C10:0), EC 1.1.1.100
   3-Oxodecanoyl-[acyl-carrier protein] + H+ + NADPH <=> (R)-3-Hydroxydecanoyl-[acyl-carrier protein] + NADP+  (cytosol)
   Genes: B466_RS13720
   MetaNetX MNXR68183

107. 3-hydroxyacyl-[acyl-carrier-protein] dehydratase (n-C10:0), EC 4.2.1.59
   (R)-3-Hydroxydecanoyl-[acyl-carrier protein] => H2O + trans-Dec-2-enoyl-[acyl-carrier protein]  (cytosol)
   MetaNetX MNXR68167

108. enoyl-[acyl-carrier-protein] reductase (NADH) (n-C10:0), EC 1.3.1.9
   H+ + NADH + trans-Dec-2-enoyl-[acyl-carrier protein] => Decanoyl-ACP (n-C10:0ACP) + NAD+  (cytosol)
   Genes: B466_RS15100
   MetaNetX MNXR68768

109. 3-oxoacyl-[acyl-carrier-protein] synthase (n-C12:0), EC 2.3.1.41
   Decanoyl-ACP (n-C10:0ACP) + H+ + Malonyl-[acyl-carrier protein] => 3-Oxododecanoyl-[acyl-carrier protein] + acyl carrier protein + CO2  (cytosol)
   Genes: B466_RS15235 and B466_RS15230
   MetaNetX MNXR81381

110. 3-oxoacyl-[acyl-carrier-protein] reductase (n-C12:0), EC 1.1.1.100
   3-Oxododecanoyl-[acyl-carrier protein] + H+ + NADPH <=> (R)-3-Hydroxydodecanoyl-[acyl-carrier protein] + NADP+  (cytosol)
   Genes: B466_RS13720
   MetaNetX MNXR68184

111. 3-hydroxyacyl-[acyl-carrier-protein] dehydratase (n-C12:0), EC 4.2.1.59
   (R)-3-Hydroxydodecanoyl-[acyl-carrier protein] => H2O + trans-Dodec-2-enoyl-[acyl-carrier protein]  (cytosol)
   MetaNetX MNXR68168

112. enoyl-[acyl-carrier-protein] reductase (NADH) (n-C12:0), EC 1.3.1.9
   H+ + NADH + trans-Dodec-2-enoyl-[acyl-carrier protein] => Dodecanoyl-ACP (n-C12:0ACP) + NAD+  (cytosol)
   Genes: B466_RS15100
   MetaNetX MNXR68770

113. 3-oxoacyl-[acyl-carrier-protein] synthase (n-C14:0), EC 2.3.1.41
   Dodecanoyl-ACP (n-C12:0ACP) + H+ + Malonyl-[acyl-carrier protein] => 3-Oxotetradecanoyl-[acyl-carrier protein] + acyl carrier protein + CO2  (cytosol)
   Genes: B466_RS15235 and B466_RS15230
   MetaNetX MNXR81382

114. 3-oxoacyl-[acyl-carrier-protein] reductase (n-C14:0), EC 1.1.1.100
   3-Oxotetradecanoyl-[acyl-carrier protein] + H+ + NADPH <=> (R)-3-Hydroxytetradecanoyl-[acyl-carrier protein] + NADP+  (cytosol)
   Genes: B466_RS13720
   MetaNetX MNXR68185

115. 3-hydroxyacyl-[acyl-carrier-protein] dehydratase (n-C14:0), EC 4.2.1.59
   (R)-3-Hydroxytetradecanoyl-[acyl-carrier protein] => H2O + trans-Tetradec-2-enoyl-[acyl-carrier protein]  (cytosol)
   MetaNetX MNXR68170

116. enoyl-[acyl-carrier-protein] reductase (NADH) (n-C14:0), EC 1.3.1.9
   H+ + NADH + trans-Tetradec-2-enoyl-[acyl-carrier protein] => Myristoyl-ACP (n-C14:0ACP) + NAD+  (cytosol)
   Genes: B466_RS15100
   MetaNetX MNXR68773

117. 3-oxoacyl-[acyl-carrier-protein] synthase (n-C16:0), EC 2.3.1.41
   H+ + Malonyl-[acyl-carrier protein] + Myristoyl-ACP (n-C14:0ACP) => 3-Oxohexadecanoyl-[acyl-carrier protein] + acyl carrier protein + CO2  (cytosol)
   Genes: B466_RS15235 and B466_RS15230
   MetaNetX MNXR81383

118. 3-oxoacyl-[acyl-carrier-protein] reductase (n-C16:0), EC 1.1.1.100
   3-Oxohexadecanoyl-[acyl-carrier protein] + H+ + NADPH <=> R-3-hydroxypalmitoyl-[acyl-carrier protein] + NADP+  (cytosol)
   Genes: B466_RS13720
   MetaNetX MNXR68186

119. 3-hydroxyacyl-[acyl-carrier-protein] dehydratase (n-C16:0), EC 4.2.1.59
   R-3-hydroxypalmitoyl-[acyl-carrier protein] => H2O + trans-Hexadec-2-enoyl-[acyl-carrier protein]  (cytosol)
   MetaNetX MNXR68172

120. enoyl-[acyl-carrier-protein] reductase (NADH) (n-C16:0), EC 1.3.1.9
   H+ + NADH + trans-Hexadec-2-enoyl-[acyl-carrier protein] => NAD+ + Palmitoyl-ACP (n-C16:0ACP)  (cytosol)
   Genes: B466_RS15100
   MetaNetX MNXR74372

121. 3-oxoacyl-[acyl-carrier-protein] synthase (n-C18:0), EC 2.3.1.41
   H+ + Malonyl-[acyl-carrier protein] + Palmitoyl-ACP (n-C16:0ACP) => 3-Oxooctadecanoyl-[acyl-carrier protein] + acyl carrier protein + CO2  (cytosol)
   Genes: B466_RS15230 and B466_RS15235
   MetaNetX MNXR79893

122. 3-oxoacyl-[acyl-carrier-protein] reductase (n-C18:0), EC 1.1.1.100
   3-Oxooctadecanoyl-[acyl-carrier protein] + H+ + NADPH <=> (R)-3-Hydroxyoctadecanoyl-[acyl-carrier protein] + NADP+  (cytosol)
   Genes: B466_RS13720
   MetaNetX MNXR27735

123. 3-hydroxyacyl-[acyl-carrier-protein] dehydratase (n-C18:0), EC 4.2.1.59
   (R)-3-Hydroxyoctadecanoyl-[acyl-carrier protein] => H2O + trans-octadec-2-enoyl-[acyl-carrier protein]  (cytosol)
   MetaNetX MNXR27736

124. enoyl-[acyl-carrier-protein] reductase (NADH) (n-C18:0), EC 1.3.1.9
   H+ + NADH + trans-octadec-2-enoyl-[acyl-carrier protein] => NAD+ + Octadecanoyl-ACP (n-C18:0ACP)  (cytosol)
   Genes: B466_RS15100
   MetaNetX MNXR27738